Fluorobenzoate degradation - Sphingomonas sp. NIC1
KEGG pathway snj00364
Organism: Sphingomonas sp. NIC1 (Prokaryotes > Bacteria > Alphaproteobacteria > Sphingomonas)
The steps and any description are KEGG's general ones. This genome's genes are matched to them by orthology.
Class: Metabolism > Xenobiotics biodegradation and metabolism

## Reactions
  5-Fluoromuconolactone => 2-Maleylacetate. 5-Fluoromuconolactone + H2O <=> 2-Maleylacetate + Hydrofluoric acid (R08120, EC 3.1.1.45). Catalysed by carboxymethylenebutenolidase: A7E77_07560, A7E77_07595.
  4-Fluoromuconolactone => 2-Maleylacetate. 4-Fluoromuconolactone + H2O <=> 2-Maleylacetate + Hydrofluoric acid (R08121, EC 3.1.1.45). Catalysed by carboxymethylenebutenolidase: A7E77_07560, A7E77_07595.
